Pyrimidine catabolism in Escherichia coli 2851500
Subsystem of AGORA2 Escherichia coli 2851500, a genome-scale metabolic model of Escherichia coli 2851500, version 2.01. It holds 16 reactions and 18 genes.

- 2-Deoxy-5-hydroxymethylcytidine-5-diphosphate + ATP <-> 2-Deoxy-5-hydroxymethylcytidine-5-triphosphate + ADP in the cytosol. ATP:2-deoxy-5-hydroxymethylcytidine-5-diphosphate phosphotransferase, encoded by WP_000963837.1.
- cytosine + H2O + H+ -> Ammonium + uracil in the cytosol. Cytosine Deaminase (EC 3.5.4.1), encoded by EC2851500_RS02770 or WP_001460519.1.
- phosphate + Uridine <-> alpha-D-Ribose 1-phosphate + uracil in the cytosol. Pyrimidine-Nucleoside Phosphorylase (Uracil) (EC 2.4.2.2, 2.4.2.3), encoded by EC2851500_RS22445 or WP_000045180.1.
- dCTP + 2 H2O -> dUMP + Ammonium + Diphosphate in the cytosol. dCTP aminohydrolase (dUMP-forming), encoded by EC2851500_RS12755 or WP_000553555.1.
- dUMP + H2O -> Deoxyuridine + phosphate in the cytosol. 5-Nucleotidase (dUMP) (EC 3.1.3.5, 3.1.3.89), encoded by EC2851500_RS03515 or EC2851500_RS16000.
- 5,6-dihydrouracil + H2O -> N-carbamoyl-beta-alaninate + H+ in the cytosol. Dihydropyrimidinase (5, 6-Dihydrouracil) (EC 3.5.2.2), encoded by EC2851500_RS24445.
- 5,6-dihydrothymine + H2O -> 3-Ureidoisobutyrate + H+ in the cytosol. Dihydropyrimidinase (Dihydrothymine) (EC 3.5.2.2), encoded by EC2851500_RS24445.
- dUTP + H2O -> dUMP + H+ + Diphosphate in the cytosol. DUTP Diphosphatase (EC 3.6.1.-, 3.6.1.23, 3.6.1.9), encoded by (WP_001489110.1 or EC2851500_RS21430) or (EC2851500_RS18460 or WP_001513260.1 or WP_000892317.1).
- 5-Methylcytosine + H2O + H+ -> Ammonium + Thymine in the cytosol. 5-Methylcytosine aminohydrolase (EC 3.5.4.1), encoded by WP_001460519.1 or EC2851500_RS02770.
- phosphate + Thymidine <-> 2-Deoxy-D-ribose 1-phosphate + Thymine in the cytosol. Thymidine Phosphorylase (EC 2.4.2.2, 2.4.2.4), encoded by EC2851500_RS25635 or WP_001713795.1.
- H2O + UMP -> phosphate + Uridine in the cytosol. 5-Nucleotidase (UMP) (EC 3.1.3.5), encoded by EC2851500_RS03515.
- dCMP + H2O -> Deoxycytidine + phosphate in the cytosol. 5-Nucleotidase (dCMP) (EC 3.1.3.5, 3.1.3.89), encoded by EC2851500_RS03515.
- Deoxycytidine + H2O + H+ -> Deoxyuridine + Ammonium in the cytosol. Deoxycytidine Deaminase (EC 3.5.4.5), encoded by (EC2851500_RS12755 or WP_000553555.1) or EC2851500_RS03745.
- CMP + H2O -> Cytidine + phosphate in the cytosol. 5-Nucleotidase (CMP) (EC 3.1.3.5, 3.1.3.91), encoded by EC2851500_RS03515.
- Cytidine + H2O + H+ -> Ammonium + Uridine in the cytosol. Cytidine Deaminase (EC 3.5.4.5), encoded by (WP_000553555.1 or EC2851500_RS12755) or EC2851500_RS03745.
- dTMP + H2O -> phosphate + Thymidine in the cytosol. 5-Nucleotidase (dTMP) (EC 3.1.3.35, 3.1.3.5, 3.1.3.89), encoded by EC2851500_RS03515.

Genes: WP_000963837.1, EC2851500_RS02770, WP_001460519.1, WP_000553555.1, EC2851500_RS12755, EC2851500_RS03745, EC2851500_RS24445, WP_001489110.1, EC2851500_RS21430, EC2851500_RS18460, WP_001513260.1, WP_000892317.1, EC2851500_RS03515, EC2851500_RS16000, EC2851500_RS22445, WP_000045180.1, EC2851500_RS25635, WP_001713795.1